Pathway: Base excision repair - Mycoplasma capricolum subsp. capricolum ATCC 27343
KEGG pathway mcp03410
Organism: Mycoplasma capricolum subsp. capricolum ATCC 27343 (Prokaryotes > Bacteria > Mycoplasmatota > Mycoplasma)
Derived from the reference map by orthology, which does not show that the pathway is active here.
Class: Genetic Information Processing > Replication and repair

Genes
- ung (MCAP_0474): uracil-DNA glycosylase [K03648; EC 3.2.2.27]
- mutM (MCAP_0635): formamidopyrimidine-DNA glycosylase [K10563; EC 3.2.2.23, 4.2.99.18]
- MCAP_0060: endonuclease IV [K01151; EC 3.1.21.2]
- polA (MCAP_0636): DNA polymerase I [K02335; EC 2.7.7.7]
- ligA (MCAP_0712): DNA ligase, NAD-dependent [K01972; EC 6.5.1.2]
